293387.0 (lanl/friendlyNets): Reactions with no subsystem (part 1 of 2)
Organism: Bacillus altitudinis
300 reactions and 250 genes.

1. FACOAL160(ISO), EC 6.2.1.3
   fa6 + ATP + CoA => AMP + fa6coa + PPi  (cytosol)
   Genes: WP_035392511.1 or WP_048003135.1 or WP_270112196.1 or WP_270111878.1 or WP_129548326.1

2. isohexadecanoyl-lipoteichoic acid synthesis (n=24), linked, unsubstituted, EC 2.7.8.12
   24 CDPglycerol + Diglucosyl-1,2 diisohexadecanoylglycerol <=> Isohexadecanoyllipoteichoic acid (n=24), linked, unsubstituted + 24 CMP + 24 H+  (cytosol)
   Genes: ID12_RS02365 [WP_050826662.1]

3. isohexadecanoyl-lipoteichoic acid synthesis (n=24), unlinked, D-alanine substituted
   24 ATP + 24 D-Alanine + Isohexadecanoyllipoteichoic acid (n=24), linked, unsubstituted => Isohexadecanoyllipoteichoic acid (n=24), linked, D-alanine substituted + 24 PPi + 24 AMP + 48 H+  (cytosol)
   Genes: WP_270112093.1

4. isohexadecanoyl-lipoteichoic acid synthesis (n=24), linked, N-acetylglucosamine substituted, EC 2.7.8.-
   24 UDP-N-acetylglucosamine + Isohexadecanoyllipoteichoic acid (n=24), linked, unsubstituted <=> Isohexadecanoyllipoteichoic acid (n=24), linked, N-acetyl-D-glucosamine + 24 UDP  (cytosol)
   Genes: ID12_RS02260 [WP_007499956.1]

5. (S,S)-Butane-2,3-diol:NAD+ oxidoreductase
   (S,S)-2,3-Butanediol + NAD <=> (S)-Acetoin + NADH + H+  (cytosol)
   Genes: ID12_RS16680 [WP_008342621.1]

6. DNA replication
   => DNA replication  (cytosol)
   Genes: (WP_008344821.1 and WP_041092146.1 and ssbA [WP_007497456.1] and WP_017367833.1 and dnaI [WP_008346034.1] and scpB [WP_008344462.1] and gyrB [WP_025206585.1] and hbs [WP_003215863.1] and WP_270107978.1 and WP_017358025.1 and (ID12_RS16640 [WP_225310441.1] or WP_058214360.1) and ID12_RS15220 [WP_007501021.1] and WP_270110237.1 and dnaN [WP_008347596.1] and WP_025207325.1 and holB [WP_007496231.1] and WP_017359011.1) or WP_008342393.1 or WP_231131729.1

7. biomass
   0.0251172 Phosphatidylglycerol dioctadecanoyl + 0.00309563 Stearoyllipoteichoic acid (n=24), linked, glucose substituted + 0.0251172 phosphatidylethanolamine dioctadecanoyl + 0.0251172 Stearoylcardiolipin (B. subtilis) + 0.00309563 tcam + 0.00719528 Cl- + 0.0116907 dGTP + 0.00719528 S-Adenosyl-L-methionine + 0.409331 Glycine + 0.176189 L-Phenylalanine + RNA transcription + Protein biosynthesis + 0.00719528 Siroheme + 0.161028 L-Proline + 0.00719528 Calomide + 0.00719528 Mn2+ + 0.00719528 Tetrahydrofolate + 0.00719528 FAD + 0.0544956 L-Tryptophan + 0.0151845 TTP + 0.0424026 GTP + 0.00309563 glycerol teichoic acid (n=45), linked, unsubstituted + 0.11104 L-Tyrosine + 0.186842 L-Threonine + 0.00309563 Stearoyllipoteichoic acid (n=24), linked, unsubstituted + 0.267561 L-Alanine + 0.00719528 Sulfate + 0.0261242 CTP + 0.261005 L-Glutamine + 41.2914 ATP + 0.00719528 NADP + 0.056954 L-Cysteine + 0.00719528 Fe2+ + 0.00719528 BIOT + 0.193398 L-Arginine + 0.00719528 Heme + 0.00719528 Putrescine + 0.34746 L-Leucine + 0.00719528 UDP-N-acetylglucosamine + 0.00719528 CoA + 0.00719528 ACP + 0.00719528 Spermidine + 0.00309563 Stearoyllipoteichoic acid (n=24), linked, N-acetyl-D-glucosamine + 0.148326 L-Aspartate + 0.00719528 TPP + 0.00309563 glycerol teichoic acid (n=45), linked, D-ala substituted + 0.00719528 Mg + 0.00309563 Bactoprenyl diphosphate + 0.00719528 NAD + DNA replication + 0.261005 L-Glutamate + 0.00309563 Peptidoglycan polymer (n subunits) + 0.0151845 dATP + 0.00719528 FMN + 0.00719528 Ca2+ + 0.00719528 K+ + 0.216753 L-Serine + 0.00719528 GSH + 0.00719528 Zn2+ + 0.00719528 Menaquinone 8 + 0.307716 L-Valine + 0.148326 L-Asparagine + 41.257 H+ + 0.00309563 Stearoyllipoteichoic acid (n=24), linked, D-alanine substituted + 0.0819482 L-Histidine + 0.113498 L-Methionine + 0.0116907 dCTP + 0.00719528 Riboflavin + 0.270429 L-Isoleucine + 0.0282247 UTP + 0.00719528 5-Methyltetrahydrofolate + 0.00719528 fe3 + 0.323695 L-Lysine + 0.00719528 10-Formyltetrahydrofolate + 0.00309563 glycerol teichoic acid (n=45), linked, glucose substituted + 0.00719528 Ubiquinone-8 + 0.00719528 Co2+ + 0.00719528 Cu2+ + 0.00719528 Pyridoxal phosphate + 0.00719528 2-Demethylmenaquinone 8 => 0.00719528 Dimethylbenzimidazole + Biomass + 0.00719528 Cobinamide + 41.2498 Phosphate + 0.00719528 apo-ACP + 41.257 ADP + 0.0123825 Peptidoglycan polymer (n-1 subunits) + 45.354 H2O + 0.184897 PPi  (cytosol)

8. Teichoic acid (glucose substituted) export, EC 3.6.3.40
   Prenol-45n teichoic acid-glucose substituted + Peptidoglycan polymer (n-1 subunits) <=> glycerol teichoic acid (n=45), linked, glucose substituted + H+ + Undecaprenylphosphate  (cytosol)
   Genes: WP_019743384.1 and WP_060832700.1

9. Teichoic acid (unsubstituted) export, EC 3.6.3.40
   Prenol-45n teichoic acid + Peptidoglycan polymer (n-1 subunits) <=> glycerol teichoic acid (n=45), linked, unsubstituted + H+ + Undecaprenylphosphate  (cytosol)
   Genes: WP_019743384.1 and WP_060832700.1

10. Teichoic acid (D-alanine substituted) export, EC 3.6.3.40
   Prenol-45n teichoic acid-alanine substituted + Peptidoglycan polymer (n-1 subunits) <=> glycerol teichoic acid (n=45), linked, D-ala substituted + H+ + Undecaprenylphosphate  (cytosol)
   Genes: WP_019743384.1 and WP_060832700.1

11. Peptidoglycan subunit synthesis
   Undecaprenyl-diphospho-N-acetylmuramoyl--N-acetylglucosamine-L-ala-D-glu-meso-2-6-diaminopimeloyl-D-ala-D-ala + Peptidoglycan polymer (n-1 subunits) <=> Bactoprenyl diphosphate + Peptidoglycan polymer (n subunits)  (cytosol)
   Genes: WP_270111440.1 or WP_046526739.1 or ID12_RS09790 [WP_017360307.1]

12. aminopeptidase, EC 3.4.13.18
   gly-asp-L + H2O <=> Glycine + L-Aspartate  (cytosol)
   Genes: ID12_RS15820 [WP_007501193.1] or ID12_RS00685 [WP_008346787.1] or WP_017359166.1 or map [WP_008341769.1]

13. Gly-Phe aminopeptidase, EC 3.4.11.2
   Gly-Phe + H2O <=> L-Phenylalanine + Glycine  (cytosol)
   Genes: ID12_RS15820 [WP_007501193.1] or ID12_RS00685 [WP_008346787.1] or WP_017359166.1 or map [WP_008341769.1]

14. aminopeptidase, EC 3.4.13.18
   L-alanylglycine + H2O <=> L-Alanine + Glycine  (cytosol)
   Genes: ID12_RS15820 [WP_007501193.1] or ID12_RS00685 [WP_008346787.1] or WP_017359166.1 or map [WP_008341769.1]

15. Gly-Try aminopeptidase, EC 3.4.11.2
   Gly-Tyr + H2O <=> L-Tyrosine + Glycine  (cytosol)
   Genes: ID12_RS15820 [WP_007501193.1] or ID12_RS00685 [WP_008346787.1] or WP_017359166.1 or map [WP_008341769.1]

16. aminopeptidase, EC 3.4.13.18
   Gly-Gln + H2O <=> Glycine + L-Glutamine  (cytosol)
   Genes: ID12_RS15820 [WP_007501193.1] or ID12_RS00685 [WP_008346787.1] or WP_017359166.1 or map [WP_008341769.1]

17. Gly-Cys aminopeptidase, EC 3.4.11.2
   Gly-Cys + H2O <=> Glycine + L-Cysteine  (cytosol)
   Genes: ID12_RS15820 [WP_007501193.1] or ID12_RS00685 [WP_008346787.1] or WP_017359166.1 or map [WP_008341769.1]

18. methionyl aminopeptidase
   gly-glu-L + H2O <=> L-Glutamate + Glycine  (cytosol)
   Genes: ID12_RS15820 [WP_007501193.1] or ID12_RS00685 [WP_008346787.1] or WP_017359166.1 or map [WP_008341769.1]

19. 10-Formyltetrahydrofolate:L-glutamate ligase (ADP-forming), EC 6.3.2.12, 6.3.2.17
   10-Formyltetrahydrofolate + ATP + L-Glutamate => 10-Formyl-THF-L-glutamate + ADP + Phosphate + H+  (cytosol)
   Genes: WP_270112123.1 and WP_270112123.1

20. methionyl aminopeptidase
   ala-L-glu-L + H2O <=> L-Glutamate + L-Alanine  (cytosol)
   Genes: ID12_RS15820 [WP_007501193.1] or ID12_RS00685 [WP_008346787.1] or WP_017359166.1 or map [WP_008341769.1]

21. gamma-glutamyltranspeptidase family protein, EC 2.3.2.2
   L-Glutamate + H+ + L-3-Cyanoalanine => gamma-Glutamyl-3-aminopropiononitrile + H2O + CO2  (cytosol)
   Genes: ggt [WP_017359155.1]

22. methionyl aminopeptidase
   ala-L-Thr-L + H2O <=> L-Threonine + L-Alanine  (cytosol)
   Genes: ID12_RS15820 [WP_007501193.1] or ID12_RS00685 [WP_008346787.1] or WP_017359166.1 or map [WP_008341769.1]

23. aminopeptidase, EC 3.4.13.18
   Ala-Gln + H2O <=> L-Alanine + L-Glutamine  (cytosol)
   Genes: ID12_RS15820 [WP_007501193.1] or ID12_RS00685 [WP_008346787.1] or WP_017359166.1 or map [WP_008341769.1]

24. aminopeptidase, EC 3.4.13.18
   ala-L-asp-L + H2O <=> L-Alanine + L-Aspartate  (cytosol)
   Genes: ID12_RS15820 [WP_007501193.1] or ID12_RS00685 [WP_008346787.1] or WP_017359166.1 or map [WP_008341769.1]

25. aminopeptidase, EC 3.4.13.18
   Ala-His + H2O <=> L-Alanine + L-Histidine  (cytosol)
   Genes: ID12_RS15820 [WP_007501193.1] or ID12_RS00685 [WP_008346787.1] or WP_017359166.1 or map [WP_008341769.1]

26. methionyl aminopeptidase
   met-L-ala-L + H2O + H+ <=> L-Alanine + L-Methionine  (cytosol)
   Genes: ID12_RS15820 [WP_007501193.1] or ID12_RS00685 [WP_008346787.1] or WP_017359166.1 or map [WP_008341769.1]

27. L-methionine:thioredoxin-disulfide S-oxidoreductase [L-methionine (R)-S-oxide-forming], EC 1.8.4.14
   H2O + L-Methionine + trdox <=> L-Methionine (R)-S-oxide + trdrd  (cytosol)
   Genes: ID12_RS17940 [WP_041092574.1]

28. O3-acetyl-L-serine:thiosulfate 2-amino-2-carboxyethyltransferase (reducing, L-cysteine-forming), EC 2.5.1.47, 2.5.1.49
   H2S2O3 + trdrd + O-Acetyl-L-serine => Acetate + Sulfite + trdox + H+ + L-Cysteine  (cytosol)
   Genes: WP_185948670.1 or cysK [WP_008341814.1]

29. O-Succinyl-L-homoserine succinate-lyase (adding cysteine), EC 2.5.1.48
   Succinate + H+ + Cystathionine <=> L-Cysteine + O-Succinyl-L-homoserine  (cytosol)
   Genes: WP_270108599.1

30. peptide-methionine:thioredoxin-disulfide S-oxidoreductase, EC 1.8.4.12
   Peptide-L-methionine + H2O + trdox <=> Peptide-L-methionine (R)-S-oxide + trdrd  (cytosol)
   Genes: WP_008346418.1

31. AMP,sulfite:thioredoxin-disulfide oxidoreductase(adenosine-5'-phosphosulfate-forming), EC 1.8.4.10
   APS + trdrd => AMP + H+ + Sulfite + trdox  (cytosol)
   Genes: WP_008344917.1

32. hydrogen peroxide reductase (thioredoxin), EC 1.11.1.-
   H2O2 + trdrd => 2 H2O + trdox  (cytosol)
   Genes: bcp [WP_007496746.1]

33. aminopeptidase, EC 3.4.13.18
   Gly-Met + H2O <=> Glycine + L-Methionine  (cytosol)
   Genes: ID12_RS15820 [WP_007501193.1] or ID12_RS00685 [WP_008346787.1] or WP_017359166.1 or map [WP_008341769.1]

34. Gly-Leu aminopeptidase, EC 3.4.11.2
   Gly-Leu + H2O <=> Glycine + L-Leucine  (cytosol)
   Genes: ID12_RS15820 [WP_007501193.1] or ID12_RS00685 [WP_008346787.1] or WP_017359166.1 or map [WP_008341769.1]

35. methionyl aminopeptidase
   gly-asn-L + H2O <=> Glycine + L-Asparagine  (cytosol)
   Genes: ID12_RS15820 [WP_007501193.1] or ID12_RS00685 [WP_008346787.1] or WP_017359166.1 or map [WP_008341769.1]

36. O-Succinylbenzoyl-CoA 1,4-dihydroxy-2-naphthoate-lyase, EC 4.1.3.36
   Succinylbenzoyl-CoA => CoA + 1-4-Dihydroxy-2-naphthoate  (cytosol)
   Genes: menB [WP_008342913.1]

37. Lysophospholipase L1 (2-acylglycerophosphoethanolamine, n-C16:1) (periplasm), EC 3.1.1.5
   1-Acyl-sn-glycero-3-phosphoethanolamine hexadec-9-enoyl + H2O <=> Glycerophosphoethanolamine + hexadecenoate + H+  (cytosol)
   Genes: WP_007501904.1

38. Lysophospholipase L2 (2-acylglycerophosphoethanolamine, n-C12:0), EC 3.1.1.5
   2-Acyl-sn-glycero-3-phosphoethanolamine dodecanoyl + H2O <=> H+ + Glycerophosphoethanolamine + ddca  (cytosol)
   Genes: WP_007501904.1

39. Lysophospholipase L1 (2-acylglycerophosphoethanolamine, n-C18:1) (periplasm), EC 3.1.1.5
   L-2-Lysophosphatidylethanolamine + H2O <=> H+ + Glycerophosphoethanolamine + octadecenoate  (cytosol)
   Genes: WP_007501904.1

40. Lysophospholipase L2 (2-acylglycerophosphoethanolamine, n-C16:0), EC 3.1.1.5
   2-Acyl-sn-glycero-3-phosphoethanolamine (n-C16:0) + H2O <=> Palmitate + H+ + Glycerophosphoethanolamine  (cytosol)
   Genes: WP_007501904.1

41. Lysophospholipase L1 (2-acylglycerophosphotidate, n-C16:0) (periplasm), EC 3.1.1.5
   1-hexadecanoyl-sn-glycerol 3-phosphate + H2O <=> 2 H+ + Glycerol-3-phosphate + Palmitate  (cytosol)
   Genes: WP_007501904.1

42. isopentadecanoyl-CDPdiacylglycerol:sn-glycerol-3-phosphate 3-phosphatidyltransferase, EC 2.7.8.5
   Glycerol-3-phosphate + CDP-1,2-diisopentadecanoylglycerol <=> Diisopentadecanoylphosphatidylglycerophosphate + CMP  (cytosol)
   Genes: pgsA [WP_008344688.1]

43. Lysophospholipase L2 (2-acylglycerophosphotidate, n-C12:0), EC 3.1.1.5
   2-dodecanoyl-sn-glycerol 3-phosphate + H2O <=> ddca + 2 H+ + Glycerol-3-phosphate  (cytosol)
   Genes: WP_007501904.1

44. Lysophospholipase L1 (2-acylglycerophosphotidate, n-C12:0) (periplasm), EC 3.1.1.5
   1-dodecanoyl-sn-glycerol 3-phosphate + H2O <=> H+ + Glycerol-3-phosphate + ddca  (cytosol)
   Genes: WP_007501904.1

45. Lysophospholipase L2 (2-acylglycerophosphotidate, n-C18:1), EC 3.1.1.5
   2-octadec-11-enoyl-sn-glycerol 3-phosphate + H2O <=> octadecenoate + 2 H+ + Glycerol-3-phosphate  (cytosol)
   Genes: WP_007501904.1

46. Lysophospholipase L1 (2-acylglycerophosphotidate, n-C18:1) (periplasm), EC 3.1.1.5
   1-octadec-11-enoyl-sn-glycerol 3-phosphate + H2O <=> 2 H+ + Glycerol-3-phosphate + octadecenoate  (cytosol)
   Genes: WP_007501904.1

47. anteisopentadecanoyl-CDPdiacylglycerol:sn-glycerol-3-phosphate 3-phosphatidyltransferase, EC 2.7.8.5
   CDP-1,2-dianteisopentadecanoylglycerol + Glycerol-3-phosphate <=> Dianteisopentadecanoylphosphatidylglycerophosphate + CMP  (cytosol)
   Genes: pgsA [WP_008344688.1]

48. Phosphatidylglycerol synthase (n-C16:0), EC 2.7.8.5
   CDP-1,2-dihexadecanoylglycerol + Glycerol-3-phosphate <=> Phosphatidylglycerophosphate dihexadecanoyl + CMP  (cytosol)
   Genes: pgsA [WP_008344688.1]

49. Phosphatidylglycerol synthase (n-C18:1), EC 2.7.8.5
   CDP-1,2-dioctadec-11-enoylglycerol + Glycerol-3-phosphate <=> Phosphatidylglycerophosphate dioctadec-11-enoyl + CMP  (cytosol)
   Genes: pgsA [WP_008344688.1]

50. Lysophospholipase L2 (2-acylglycerophosphotidate, n-C18:0), EC 3.1.1.5
   2-octadecanoyl-sn-glycerol 3-phosphate + H2O <=> ocdca + 2 H+ + Glycerol-3-phosphate  (cytosol)
   Genes: WP_007501904.1

51. Lysophospholipase L1 (2-acylglycerophosphotidate, n-C18:0) (periplasm), EC 3.1.1.5
   1-octadecanoyl-sn-glycerol 3-phosphate + H2O <=> H+ + Glycerol-3-phosphate + ocdca  (cytosol)
   Genes: WP_007501904.1

52. isohexadecanoyl-CDPdiacylglycerol:sn-glycerol-3-phosphate 3-phosphatidyltransferase, EC 2.7.8.5
   Glycerol-3-phosphate + CDP-1,2-diisohexadecanoylglycerol <=> Diisohexadecanoylphosphatidylglycerophosphate + CMP  (cytosol)
   Genes: pgsA [WP_008344688.1]

53. Lysophospholipase L2 (2-acylglycerophosphotidate, n-C16:1), EC 3.1.1.5
   2-hexadec-9-enoyl-sn-glycerol 3-phosphate + H2O <=> 2 H+ + Glycerol-3-phosphate + hexadecenoate  (cytosol)
   Genes: WP_007501904.1

54. glycerol-3-phosphate acyltransferase (C12:0), EC 2.3.1.15
   Glycerol-3-phosphate + Dodecanoyl-ACP => ACP + 1-dodecanoyl-sn-glycerol 3-phosphate  (cytosol)
   Genes: acpP [WP_003212028.1]

55. acyl-[acyl-carrier-protein] synthetase  (n-C16:1), EC 6.2.1.20
   ATP + ACP + hexadecenoate => Hexadecenoyl-ACP + PPi + AMP + 2 H+  (cytosol)
   Genes: acpP [WP_003212028.1]

56. laurate-[acyl-carrier-protein] ligase, EC 6.2.1.20
   ATP + ddca + ACP => PPi + AMP + H+ + Dodecanoyl-ACP  (cytosol)
   Genes: acpP [WP_003212028.1]

57. acyl-[acyl-carrier-protein] synthetase  (n-C14:1), EC 6.2.1.20
   ATP + ACP + tetradecenoate => PPi + AMP + 2 H+ + Tetradecenoyl-ACP  (cytosol)
   Genes: acpP [WP_003212028.1]

58. glycerol-3-phosphate acyltransferase (C14:1), EC 2.3.1.15
   Tetradecenoyl-ACP + 2 H+ + Glycerol-3-phosphate => ACP + 1-tetradec-7-enoyl-sn-glycerol 3-phosphate  (cytosol)
   Genes: acpP [WP_003212028.1]

59. Lysophospholipase L1 (2-acylglycerophosphotidate, n-C14:1) (periplasm), EC 3.1.1.5
   1-tetradec-7-enoyl-sn-glycerol 3-phosphate + H2O => tetradecenoate + 2 H+ + Glycerol-3-phosphate  (cytosol)
   Genes: WP_007501904.1

60. glycerol-3-phosphate dehydrogenase (menaquinone-8), EC 1.1.99.5
   Glycerol-3-phosphate + Menaquinone 8 => Glycerone-phosphate + Menaquinol 8  (cytosol)
   Genes: glpD [WP_017360355.1]

61. Glycerone phosphate phosphohydrolase (alkaline optimum), EC 3.1.3.1, 3.1.3.2
   H2O + Glycerone-phosphate => Phosphate + Glycerone  (cytosol)
   Genes: WP_270108769.1

62. fumarate reductase, EC 1.3.99.1
   Fumarate + Menaquinol 8 <=> Succinate + Menaquinone 8  (cytosol)
   Genes: ID12_RS17420 [WP_007501622.1]

63. fumarate reductase, EC 1.3.99.1
   Fumarate + 2-Demethylmenaquinol 8 <=> Succinate + 2-Demethylmenaquinone 8  (cytosol)
   Genes: ID12_RS17420 [WP_007501622.1]

64. quinone reductase, EC 1.6.5.2, 1.6.5.3
   2-Demethylmenaquinone 8 + NADH + H+ => NAD + 2-Demethylmenaquinol 8  (cytosol)
   Genes: WP_135226721.1 or ID12_RS00740 [WP_017367978.1] or ID12_RS00705 [WP_162149727.1]

65. NADH dehydrogenase (menaquinone-8 & 0 protons), EC 1.6.5.3
   Menaquinone 8 + NADH + H+ => Menaquinol 8 + NAD  (cytosol)
   Genes: WP_135226721.1 or ID12_RS00740 [WP_017367978.1] or ID12_RS00705 [WP_162149727.1]

66. L-Lactate dehydrogenase (menaquinone), EC 1.1.2.3
   L-Lactate + Menaquinone 8 => Pyruvate + Menaquinol 8  (cytosol)
   Genes: WP_025206699.1

67. UTP:pyruvate 2-O-phosphotransferase, EC 2.7.1.40
   UTP + Pyruvate => UDP + Phosphoenolpyruvate + H+  (cytosol)
   Genes: WP_008346071.1

68. CTP:pyruvate 2-O-phosphotransferase, EC 2.7.1.40
   Pyruvate + CTP => Phosphoenolpyruvate + H+ + CDP  (cytosol)
   Genes: WP_008346071.1

69. 2-Acetolactate pyruvate-lyase (carboxylating), EC 2.2.1.6
   Pyruvate + 2-Hydroxyethyl-ThPP => TPP + ALCTT  (cytosol)

70. (S)-2-Aceto-2-hydroxybutanoate pyruvate-lyase (carboxylating), EC 2.2.1.6
   2-Oxobutyrate + 2-Hydroxyethyl-ThPP <=> TPP + 2-Aceto-2-hydroxybutanoate  (cytosol)
   Genes: ilvN [WP_007501584.1] and WP_008342854.1

71. Phosphatidylglycerol synthase (n-C18:0), EC 2.7.8.5
   Glycerol-3-phosphate + CDP-1,2-dioctadecanoylglycerol <=> Phosphatidylglycerophosphate dioctadecanoyl + CMP  (cytosol)
   Genes: pgsA [WP_008344688.1]

72. phosphatidylglycerol phosphate phosphatase (n-C18:0), EC 3.1.3.27
   H2O + Phosphatidylglycerophosphate dioctadecanoyl => Phosphate + H+ + Phosphatidylglycerol dioctadecanoyl  (cytosol)

73. stearoyl-cardiolipin synthase
   2 Phosphatidylglycerol dioctadecanoyl => Glycerol + Stearoylcardiolipin (B. subtilis)  (cytosol)

74. Lysophospholipase L2 (2-acylglycerophosphotidate, n-C16:0), EC 3.1.1.5
   2-hexadecanoyl-sn-glycerol 3-phosphate + H2O <=> 2 H+ + Glycerol-3-phosphate + Palmitate  (cytosol)
   Genes: WP_007501904.1

75. Phosphatidylglycerol synthase (n-C14:1), EC 2.7.8.5
   Glycerol-3-phosphate + CDP-1,2-ditetradec-7-enoylglycerol <=> Phosphatidylglycerophosphate ditetradec-7-enoyl + CMP  (cytosol)
   Genes: pgsA [WP_008344688.1]

76. Lysophospholipase L2 (2-acylglycerophosphotidate, n-C14:0), EC 3.1.1.5
   2-tetradecanoyl-sn-glycerol 3-phosphate + H2O <=> 2 H+ + Glycerol-3-phosphate + Myristic acid  (cytosol)
   Genes: WP_007501904.1

77. Glycerophosphodiester phosphodiesterase (Glycerophosphoserine), EC 3.1.4.46
   Glycerophosphoserine + H2O <=> L-Serine + H+ + Glycerol-3-phosphate  (cytosol)
   Genes: WP_017367573.1 or WP_025207021.1

78. L-Serine hydro-lyase (adding homocysteine), EC 4.2.1.22
   L-Serine + Homocysteine <=> Cystathionine + H2O  (cytosol)
   Genes: WP_046344089.1

79. Cystathionine L-homocysteine-lyase (deaminating), EC 4.4.1.8
   H2O + Cystathionine => NH3 + Pyruvate + Homocysteine  (cytosol)
   Genes: WP_056705033.1 or WP_270111447.1

80. Phosphatidylserine syntase (n-C18:0), EC 2.7.8.8
   L-Serine + CDP-1,2-dioctadecanoylglycerol => CMP + 2 H+ + phosphatidylserine dioctadecanoyl  (cytosol)

81. Phosphatidylserine decarboxylase (n-C18:0), EC 4.1.1.65
   phosphatidylserine dioctadecanoyl + 2 H+ => CO2 + phosphatidylethanolamine dioctadecanoyl  (cytosol)

82. anteisoheptadecanoyl-CDPdiacylglycerol:sn-glycerol-3-phosphate 3-phosphatidyltransferase, EC 2.7.8.5
   Glycerol-3-phosphate + CDP-1,2-dianteisoheptadecanoylglycerol <=> Dianteisoheptadecanoylphosphatidylglycerophosphate + CMP  (cytosol)
   Genes: pgsA [WP_008344688.1]

83. Phosphatidylglycerol synthase (n-C14:0), EC 2.7.8.5
   CDP-1,2-ditetradecanoylglycerol + Glycerol-3-phosphate <=> Phosphatidylglycerophosphate ditetradecanoyl + CMP  (cytosol)
   Genes: pgsA [WP_008344688.1]

84. isoheptadecanoyl-CDPdiacylglycerol:sn-glycerol-3-phosphate 3-phosphatidyltransferase, EC 2.7.8.5
   CDP-1,2-diisoheptadecanoylglycerol + Glycerol-3-phosphate <=> Diisoheptadecanoylphosphatidylglycerophosphate + CMP  (cytosol)
   Genes: pgsA [WP_008344688.1]

85. glycerol-3-phosphate acyltransferase (C16:0), EC 2.3.1.15
   Palmitoyl-ACP + 2 H+ + Glycerol-3-phosphate => ACP + 1-hexadecanoyl-sn-glycerol 3-phosphate  (cytosol)
   Genes: acpP [WP_003212028.1]

86. Lysophospholipase L1 (2-acylglycerophosphotidate, n-C16:1) (periplasm), EC 3.1.1.5
   1-hexadec-9-enoyl-sn-glycerol 3-phosphate + H2O <=> 2 H+ + Glycerol-3-phosphate + hexadecenoate  (cytosol)
   Genes: WP_007501904.1

87. isotetradecanoyl-CDPdiacylglycerol:sn-glycerol-3-phosphate 3-phosphatidyltransferase, EC 2.7.8.5
   Glycerol-3-phosphate + CDP-1,2-diisotetradecanoylglycerol <=> Diisotetradecanoylphosphatidylglycerophosphate + CMP  (cytosol)
   Genes: pgsA [WP_008344688.1]

88. Lysophospholipase L1 (2-acylglycerophosphotidate, n-C14:0) (periplasm), EC 3.1.1.5
   1-tetradecanoyl-sn-glycerol 3-phosphate + H2O <=> H+ + Glycerol-3-phosphate + Myristic acid  (cytosol)
   Genes: WP_007501904.1

89. Phosphatidylglycerol synthase (n-C12:0), EC 2.7.8.5
   Glycerol-3-phosphate + CDP-1,2-didodecanoylglycerol <=> Phosphatidylglycerophosphate didodecanoyl + CMP  (cytosol)
   Genes: pgsA [WP_008344688.1]

90. Phosphatidylglycerol synthase (n-C16:1), EC 2.7.8.5
   Glycerol-3-phosphate + CDP-1,2-dihexadec-9-enoylglycerol <=> Phosphatidylglycerophosphate dihexadec-9-enoyl + CMP  (cytosol)
   Genes: pgsA [WP_008344688.1]

91. Lysophospholipase L2 (2-acylglycerophosphoethanolamine, n-C14:0), EC 3.1.1.5
   2-Acyl-sn-glycero-3-phosphoethanolamine tetradecanoyl + H2O <=> Myristic acid + H+ + Glycerophosphoethanolamine  (cytosol)
   Genes: WP_007501904.1

92. Lysophospholipase L2 (2-acylglycerophosphoethanolamine, n-C18:1), EC 3.1.1.5
   2-Acyl-sn-glycero-3-phosphoethanolamine octadec-11-enoyl + H2O <=> H+ + Glycerophosphoethanolamine + octadecenoate  (cytosol)
   Genes: WP_007501904.1

93. Lysophospholipase L2 (2-acylglycerophosphoethanolamine, n-C18:0), EC 3.1.1.5
   2-Acyl-sn-glycero-3-phosphoethanolamine (n-C18:0) + H2O <=> H+ + Glycerophosphoethanolamine + ocdca  (cytosol)
   Genes: WP_007501904.1

94. Lysophospholipase L1 (2-acylglycerophosphoethanolamine, n-C14:0) (periplasm), EC 3.1.1.5
   1-Acyl-sn-glycero-3-phosphoethanolamine tetradecanoyl + H2O <=> H+ + Glycerophosphoethanolamine + Myristic acid  (cytosol)
   Genes: WP_007501904.1

95. Lysophospholipase L1 (2-acylglycerophosphoethanolamine, n-C12:0) (periplasm), EC 3.1.1.5
   1-Acyl-sn-glycero-3-phosphoethanolamine dodecanoyl + H2O <=> H+ + Glycerophosphoethanolamine + ddca  (cytosol)
   Genes: WP_007501904.1

96. Lysophospholipase L1 (2-acylglycerophosphoethanolamine, n-C16:0) (periplasm), EC 3.1.1.5
   1-Acyl-sn-glycero-3-phosphoethanolamine hexadecanoyl + H2O <=> H+ + Palmitate + Glycerophosphoethanolamine  (cytosol)
   Genes: WP_007501904.1

97. Lysophospholipase L1 (2-acylglycerophosphoglycerol, n-C16:0) (periplasm), EC 3.1.1.5
   1-Acyl-sn-glycero-3-phosphoglycerol hexadecanoyl + H2O <=> H+ + Palmitate + Glycerophosphoglycerol  (cytosol)
   Genes: WP_007501904.1

98. Lysophospholipase L2 (2-acylglycerophosphoglycerol, n-C16:0), EC 3.1.1.5
   2-Acyl-sn-glycero-3-phosphoglycerol hexadecanoyl + H2O <=> H+ + Palmitate + Glycerophosphoglycerol  (cytosol)
   Genes: WP_007501904.1

99. Glycerophosphodiester phosphodiesterase (Glycerophosphoglycerol), EC 3.1.4.46
   Glycerophosphoglycerol + H2O => Glycerol + H+ + Glycerol-3-phosphate  (cytosol)
   Genes: WP_017367573.1 or WP_025207021.1

100. Lysophospholipase L1 (2-acylglycerophosphoglycerol, n-C16:1) (periplasm), EC 3.1.1.5
   1-Acyl-sn-glycero-3-phosphoglycerol hexadec-9-enoyl + H2O <=> H+ + Glycerophosphoglycerol + hexadecenoate  (cytosol)
   Genes: WP_007501904.1

101. Lysophospholipase L2 (2-acylglycerophosphoglycerol, n-C12:0), EC 3.1.1.5
   2-Acyl-sn-glycero-3-phosphoglycerol dodecanoyl + H2O <=> H+ + ddca + Glycerophosphoglycerol  (cytosol)
   Genes: WP_007501904.1

102. Lysophospholipase L1 (2-acylglycerophosphoglycerol, n-C12:0) (periplasm), EC 3.1.1.5
   1-Acyl-sn-glycero-3-phosphoglycerol dodecanoyl + H2O <=> H+ + ddca + Glycerophosphoglycerol  (cytosol)
   Genes: WP_007501904.1

103. Lysophospholipase L1 (2-acylglycerophosphoglycerol, n-C18:0) (periplasm), EC 3.1.1.5
   1-Acyl-sn-glycero-3-phosphoglycerol octadecanoyl + H2O <=> H+ + ocdca + Glycerophosphoglycerol  (cytosol)
   Genes: WP_007501904.1

104. Lysophospholipase L2 (2-acylglycerophosphoglycerol, n-C18:0), EC 3.1.1.5
   2-Acyl-sn-glycero-3-phosphoglycerol octadecanoyl + H2O <=> H+ + ocdca + Glycerophosphoglycerol  (cytosol)
   Genes: WP_007501904.1

105. Lysophospholipase L1 (2-acylglycerophosphoglycerol, n-C14:1) (periplasm), EC 3.1.1.5
   1-Acyl-sn-glycero-3-phosphoglycerol tetradec-7-enoyl + H2O <=> H+ + Glycerophosphoglycerol + tetradecenoate  (cytosol)
   Genes: WP_007501904.1

106. Lysophospholipase L2 (2-acylglycerophosphoglycerol, n-C14:0), EC 3.1.1.5
   2-Acyl-sn-glycero-3-phosphoglycerol tetradecanoyl + H2O <=> H+ + Glycerophosphoglycerol + Myristic acid  (cytosol)
   Genes: WP_007501904.1

107. Lysophospholipase L2 (2-acylglycerophosphoglycerol, n-C18:1), EC 3.1.1.5
   2-Acyl-sn-glycero-3-phosphoglycerol octadec-11-enoyl + H2O <=> H+ + Glycerophosphoglycerol + octadecenoate  (cytosol)
   Genes: WP_007501904.1

108. Lysophospholipase L1 (2-acylglycerophosphoglycerol, n-C14:0) (periplasm), EC 3.1.1.5
   1-Acyl-sn-glycero-3-phosphoglycerol tetradecanoyl + H2O <=> H+ + Glycerophosphoglycerol + Myristic acid  (cytosol)
   Genes: WP_007501904.1

109. Lysophospholipase L1 (2-acylglycerophosphoglycerol, n-C18:1) (periplasm), EC 3.1.1.5
   1-Acyl-sn-glycero-3-phosphoglycerol octadec-11-enoyl + H2O <=> H+ + Glycerophosphoglycerol + octadecenoate  (cytosol)
   Genes: WP_007501904.1

110. Lysophospholipase L2 (2-acylglycerophosphoglycerol, n-C16:1), EC 3.1.1.5
   2-Acyl-sn-glycero-3-phosphoglycerol hexadec-9-enoyl + H2O <=> H+ + Glycerophosphoglycerol + hexadecenoate  (cytosol)
   Genes: WP_007501904.1

111. fatty-acid--CoA ligase (hexadecenoate), peroxisomal
   ATP + CoA + hexadecenoate => Hexadecenoyl-CoA + PPi + AMP  (cytosol)
   Genes: WP_035392511.1 or WP_048003135.1 or WP_270112196.1 or WP_270111878.1 or WP_129548326.1

112. Lysophospholipase L2 (2-acylglycerophosphoethanolamine, n-C16:1), EC 3.1.1.5
   2-Acyl-sn-glycero-3-phosphoethanolamine hexadec-9-enoyl + H2O <=> H+ + Glycerophosphoethanolamine + hexadecenoate  (cytosol)
   Genes: WP_007501904.1

113. Lysophospholipase L1 (2-acylglycerophosphoethanolamine, n-C14:1) (periplasm), EC 3.1.1.5
   1-Acyl-sn-glycero-3-phosphoethanolamine tetradec-7-enoyl + H2O <=> H+ + Glycerophosphoethanolamine + tetradecenoate  (cytosol)
   Genes: WP_007501904.1

114. fatty-acid--CoA ligase (octadecenoate)
   ATP + CoA + octadecenoate => Octadecenoyl-CoA + PPi + AMP  (cytosol)
   Genes: WP_035392511.1 or WP_048003135.1 or WP_270112196.1 or WP_270111878.1 or WP_129548326.1

115. succinate dehyrdogenase
   FADH2 + Ubiquinone-8 => FAD + H+ + Ubiquinol-8  (cytosol)
   Genes: ID12_RS17420 [WP_007501622.1]

116. 15-methyl-trans-hexa-dec-2-enoyl-ACP:NAD+ oxidoreductase (A-specific), EC 1.3.1.0
   15-methyl-trans-hexa-dec-2-enoyl-ACP + NADH + H+ => 15-methyl-hexa-decanoyl-ACP + NAD  (cytosol)
   Genes: fabI [WP_003211867.1]

117. Lactose galactohydrolase, EC 3.2.1.108, 3.2.1.23
   LACT + H2O <=> D-Glucose + Galactose  (cytosol)
   Genes: WP_270110331.1

118. D-glucose aldose-ketose-isomerase, EC 5.3.1.5
   D-Glucose <=> D-Fructose  (cytosol)
   Genes: WP_048002881.1

119. ATP:D-fructose 6-phosphotransferase, EC 2.7.1.1, 2.7.1.4
   D-Fructose + ATP => ADP + H+ + D-fructose-6-phosphate  (cytosol)
   Genes: WP_270111191.1 or WP_270109733.1

120. D-Mannitol-1-phosphate:NAD+ 5-oxidoreductase, EC 1.1.1.17
   NAD + D-mannitol-1-phosphate <=> NADH + H+ + D-fructose-6-phosphate  (cytosol)
   Genes: WP_270109502.1

121. D-mannose-6-phosphate aldose-ketose-isomerase, EC 5.3.1.8
   D-mannose-6-phosphate <=> D-fructose-6-phosphate  (cytosol)
   Genes: WP_007499909.1

122. D-glucose-6-phosphate aldose-ketose-isomerase, EC 5.3.1.9
   D-glucose-6-phosphate <=> D-fructose-6-phosphate  (cytosol)
   Genes: ID12_RS00375 [WP_024719715.1]

123. Methyltransferase, EC 2.1.1.-
   S-Adenosyl-L-methionine + Tetrahydropteroyltri-L-glutamate => S-Adenosyl-homocysteine + 5-Methyltetrahydropteroyltri-L-glutamate + H+  (cytosol)
   Genes: WP_270108313.1

124. diacylglycerol kinase (n-C14:1), EC 2.7.1.107
   1,2-Diacyl-sn-glycerol ditetradec-7-enoyl + ATP => 1,2-ditetradec-7-enoyl-sn-glycerol 3-phosphate + ADP  (cytosol)
   Genes: WP_270112377.1

125. CDP-diacylglycerol synthetase (n-C14:1), EC 2.7.7.41
   CTP + 1,2-ditetradec-7-enoyl-sn-glycerol 3-phosphate => CDP-1,2-ditetradec-7-enoylglycerol + PPi + H+  (cytosol)
   Genes: ID12_RS12750 [WP_007499550.1]

126. anteisoheptadecanoyl-Diacylglycerol kinase, EC 2.7.1.107
   1,2-Dianteisoheptadecanoyl-sn-glycerol + ATP <=> 1,2-dianteisoheptadecanoyl-sn-glycerol 3-phosphate + ADP  (cytosol)
   Genes: WP_270112377.1

127. anteisoheptadecanoyl-phosphatidate cytidylyltransferase, EC 2.7.7.41
   CTP + 1,2-dianteisoheptadecanoyl-sn-glycerol 3-phosphate => CDP-1,2-dianteisoheptadecanoylglycerol + PPi + H+  (cytosol)
   Genes: ID12_RS12750 [WP_007499550.1]

128. FMNH2-dependent monooxygenase (sulfoacetate)
   FMNH2 + Sulfoacetate + O2 => Glyoxalate + FMN + H2O + H+ + Sulfite  (cytosol)
   Genes: WP_017360383.1

129. aldehyde dehydrogenase (glyoxylate, NAD)
   H2O + NAD + Glyoxalate <=> Oxalate + NADH + 2 H+  (cytosol)
   Genes: WP_270110591.1 or WP_035391854.1 or ID12_RS14270 [WP_017359492.1]

130. RXN-13329
   NH3 + Glyoxalate => H2O + Iminoglycine  (cytosol)

131. D-O-Phosphoserine phosphohydrolase, EC 3.1.3.3
   D-O-Phosphoserine + H2O => D-Serine + Phosphate  (cytosol)
   Genes: WP_008346897.1

132. 13-methyl-3-oxo-tetra-decanoyl-ACP:NADP+ oxidoreductase, EC 1.1.1.0
   13-methyl-3-oxo-tetra-decanoyl-ACP + NADPH + H+ <=> 13-methyl-3-hydroxy-tetra-decanoyl-ACP + NADP  (cytosol)
   Genes: WP_138825619.1

133. 13-methyl-3-hydroxy-tetra-decanoyl-ACP hydro-lyase, EC 4.2.1.0
   13-methyl-3-hydroxy-tetra-decanoyl-ACP <=> H2O + 13-methyl-trans-tetra-dec-2-enoyl-ACP  (cytosol)
   Genes: WP_024718731.1

134. 13-methyl-trans-tetra-dec-2-enoyl-ACP:NAD+ oxidoreductase (A-specific), EC 1.3.1.0
   13-methyl-trans-tetra-dec-2-enoyl-ACP + NADH + H+ => 13-methyl-tetra-decanoyl-ACP + NAD  (cytosol)
   Genes: fabI [WP_003211867.1]

135. 8-methyl-3-oxo-nonanoyl-ACP:NADP+ oxidoreductase, EC 1.1.1.0
   8-methyl-3-oxo-nonanoyl-ACP + NADPH + H+ <=> 8-methyl-3-hydroxy-nonanoyl-ACP + NADP  (cytosol)
   Genes: WP_138825619.1

136. NAD kinase (dTTP), EC 2.7.1.23
   TTP + NAD => dTDP + NADP + H+  (cytosol)
   Genes: ID12_RS10490 [WP_008355343.1]

137. methionyl aminopeptidase
   gly-pro-L + H2O => L-Proline + Glycine  (cytosol)
   Genes: ID12_RS15820 [WP_007501193.1] or ID12_RS00685 [WP_008346787.1] or WP_017359166.1 or map [WP_008341769.1]

138. proline oxidase, EC 1.5.1.2
   L-Proline + Ubiquinone-8 => H+ + 1-Pyrroline-5-carboxylate + Ubiquinol-8  (cytosol)
   Genes: ID12_RS06730 [WP_007498256.1]

139. FACOAL150(anteiso), EC 6.2.1.3
   fa4 + ATP + CoA => fa4coa + PPi + AMP  (cytosol)
   Genes: WP_035392511.1 or WP_048003135.1 or WP_270112196.1 or WP_270111878.1 or WP_129548326.1

140. N-Acetyl-D-glucosamine(anhydrous)N-Acetylmuramyl-tetrapeptide beta -1,4-N-acetylglucosaminidase
   N-Acetyl-D-glucosamine(anhydrous)N-Acetylmuramyl-tetrapeptide + H2O <=> N-Acetyl-D-glucosamine + 1,6-anhydrous-N-Acetylmuramyl-tetrapeptide  (cytosol)
   Genes: WP_270109857.1

141. anhydrous-N-Acetylmuramyl-tetrapeptide amidase
   H2O + 1,6-anhydrous-N-Acetylmuramyl-tetrapeptide <=> L-alanine-D-glutamate-meso-2,6-diaminoheptanedioate-D-alanine + 1,6-anhydrous-N-Acetylmuramate  (cytosol)
   Genes: WP_270111527.1 or WP_017357852.1 or WP_035700416.1 or WP_008342723.1 or WP_270110868.1

142. N-Acetyl-D-glucosamine(anhydrous)N-Acetylmuramyl-tetrapeptide amidase
   H2O + N-Acetyl-D-glucosamine(anhydrous)N-Acetylmuramyl-tetrapeptide <=> L-alanine-D-glutamate-meso-2,6-diaminoheptanedioate-D-alanine + N-Acetyl-D-glucosamine(anhydrous)N-Acetylmuramic acid  (cytosol)
   Genes: WP_270111527.1 or WP_017357852.1 or WP_035700416.1 or WP_008342723.1 or WP_270110868.1

143. N-Acetyl-D-glucosamine(anhydrous)N-Acetylmuramyl-tripeptide amidase
   N-Acetyl-D-glucosamine(anhydrous)N-Acetylmuramyl-tripeptide + H2O <=> L-alanine-D-glutamate-meso-2,6-diaminoheptanedioate + N-Acetyl-D-glucosamine(anhydrous)N-Acetylmuramic acid  (cytosol)
   Genes: WP_270111527.1 or WP_017357852.1 or WP_035700416.1 or WP_008342723.1 or WP_270110868.1

144. anhydrous-N-Acetylmuramyl-tripeptide amidase
   1,6-anhydrous-N-Acetylmuramyl-tripeptide + H2O <=> 1,6-anhydrous-N-Acetylmuramate + L-alanine-D-glutamate-meso-2,6-diaminoheptanedioate  (cytosol)
   Genes: WP_270111527.1 or WP_017357852.1 or WP_035700416.1 or WP_008342723.1 or WP_270110868.1

145. lactate oxidation, EC 1.1.2.3
   L-Lactate + Ubiquinone-8 => Pyruvate + Ubiquinol-8  (cytosol)
   Genes: WP_025206699.1

146. isopentadecanoyl-Diacylglycerol kinase, EC 2.7.1.107
   1,2-Diisopentadecanoyl-sn-glycerol + ATP <=> 1,2-diisopentadecanoyl-sn-glycerol 3-phosphate + ADP  (cytosol)
   Genes: WP_270112377.1

147. isopentadecanoyl-phosphatidate cytidylyltransferase, EC 2.7.7.41
   CTP + 1,2-diisopentadecanoyl-sn-glycerol 3-phosphate => PPi + H+ + CDP-1,2-diisopentadecanoylglycerol  (cytosol)
   Genes: ID12_RS12750 [WP_007499550.1]

148. 8-methyl-trans-dec-2-enoyl-ACP:NAD+ oxidoreductase (A-specific), EC 1.3.1.0
   8-methyl-trans-dec-2-enoyl-ACP + NADH + H+ => 8-methyl-decanoyl-ACP + NAD  (cytosol)
   Genes: fabI [WP_003211867.1]

149. diacylglycerol kinase (n-C18:1), EC 2.7.1.107
   1,2-Diacyl-sn-glycerol dioctadec-11-enoyl + ATP <=> 1,2-dioctadec-11-enoyl-sn-glycerol 3-phosphate + ADP  (cytosol)
   Genes: WP_270112377.1

150. CDP-diacylglycerol synthetase (n-C18:1), EC 2.7.7.41
   CTP + 1,2-dioctadec-11-enoyl-sn-glycerol 3-phosphate => PPi + H+ + CDP-1,2-dioctadec-11-enoylglycerol  (cytosol)
   Genes: ID12_RS12750 [WP_007499550.1]

151. diacylglycerol kinase (n-C16:0), EC 2.7.1.107
   1,2-Diacyl-sn-glycerol dihexadecanoyl + ATP => 1,2-dihexadecanoyl-sn-glycerol 3-phosphate + ADP  (cytosol)
   Genes: WP_270112377.1

152. CDP-diacylglycerol synthetase (n-C16:0), EC 2.7.7.41
   CTP + 1,2-dihexadecanoyl-sn-glycerol 3-phosphate => PPi + H+ + CDP-1,2-dihexadecanoylglycerol  (cytosol)
   Genes: ID12_RS12750 [WP_007499550.1]

153. 14-methyl-trans-pentadec-2-enoyl-ACP:NAD+ oxidoreductase (A-specific), EC 1.3.1.0
   14-methyl-trans-pentadec-2-enoyl-ACP + NADH + H+ => 14-methyl-pentadecanoyl-ACP + NAD  (cytosol)
   Genes: fabI [WP_003211867.1]